One subsystem of NbombycisCQ1 (maureencarey/paradigm), a genome-scale metabolic model of an organism or community that the file does not name: 3 reactions and 3 genes.
The model file names no subsystems; reactions are grouped by the subsystem or pathway that their identifiers have in BiGG, VMH, KEGG or MetaCyc, so a group may be only a fragment of its pathway.

1. Sulfate adenylyltransferase, EC 2.7.7.4
   ATP + H+ + Sulfate -> Adenosine 5'-phosphosulfate + Diphosphate  (cytosol)
   Genes: NBO_1365gi002-t26_1-p1

2. Nucleoside-diphosphate kinase (ATP dIDP), EC 2.7.4.6
   ATP + DIDP; 2'-deoxyinosine-5'-diphosphate(3-) -> ADP + DITP(4-)  (cytosol)
   Genes: NBO_8g0038-t26_1-p1

3. Adenylate kinase (d form)
   DAMP + DATP -> 2 DADP  (cytosol)
   Genes: NBO_14g0009-t26_1-p1

Subsystem: Nucleotides